1262784.0 (lanl/friendlyNets): Sulfur metabolism
Organism: Clostridium sp. CAG:245
4 reactions and 1 gene.
The model file names no subsystems; reactions are grouped by the subsystem or pathway that their identifiers have in BiGG, VMH, KEGG or MetaCyc, so a group may be only a fragment of its pathway.

- 3-phosphoadenylylsulfate + trdrd → Adenosine 3-5-bisphosphate + H+ + Sulfite + trdox in the cytosol. adenosine 3',5'-bisphosphate,sulfite:oxidized-thioredoxin oxidoreductase (3'-phosphoadenosine-5'-phosphosulfate -forming) (EC 1.8.4.8), encoded by CDA59330.1.
- 2 Cytochrome c3+ + H2S → H+ + S + 2 Cytochrome c2+ in the cytosol. hydrogen-sulfide:flavocytochrome c oxidoreductase (EC 1.8.2.3), no gene assigned.
- 5 H2O + 8 Cytochrome c3+ + H2S2O3 → 2 Sulfate + 11 H+ + 8 Cytochrome c2+ in the cytosol. rxn40040_c0, no gene assigned.
- Sulfate + H+ + H2S2O3 → Trithionate + H2O in the cytosol. Trithionate thiosulfohydrolase (EC 3.12.1.1), no gene assigned.